Pathway: Methane metabolism - Methanobacterium sp. MB1
KEGG pathway meth00680
Organism: Methanobacterium sp. MB1 (Prokaryotes > Archaea > Methanobacteriota > Methanobacterium)
The steps and any description are KEGG's general ones. This genome's genes are matched to them by orthology.
Class: Metabolism > Energy metabolism

Methane is metabolized principally by methanotrophs and methanogens in the global carbon cycle. Methanotrophs consume methane as the only source of carbon, while methanogens produce methane as a metabolic byproduct. Methylotrophs, which are microorganisms that can obtain energy for growth by oxidizing one-carbon compounds, such as methanol and methane, are situated between methanotrophs and methanogens. Methanogens can obtain energy for growth by converting a limited number of substrates to methane under anaerobic conditions. Three types of methanogenic pathways are known: CO2 to methane, methanol to methane, and acetate to methane. Methanogens use 2-mercaptoethanesulfonate (CoM; coenzyme M) as the terminal methyl carrier in methanogenesis and have four enzymes for CoM biosynthesis. Coenzyme B-Coenzyme M heterodisulfide reductase (Hdr), requiring for the final reaction steps of methanogenic pathway, is divided into two types: cytoplasmic HdrABC in most methanogens and membrane-bound HdrED in Methanosarcina species. In methanotrophs and methyltrophs methane is oxidized to form formaldehyde, which is at the diverging point for further oxidation to CO2 for energy source and assimilation for biosynthesis. There are three pathways that convert formaldehyde to C2 or C3 compounds: serine pathway, ribulose monophosphate pathway, and xylulose monophosphate pathway. The first two pathways are found in prokaryotes and the third is found in yeast. As a special case of methylotrophs, various amines can be used as carbon sources in trimethylamine metabolism.

[Acetyl-CoA pathway, CO2 => acetyl-CoA (module M00422, complete in this genome)]
Step 1: CO2 <=> CO. CO + H2O + 2 Oxidized ferredoxin <=> CO2 + 2 Reduced ferredoxin + 2 H+ (R07157, EC 1.2.7.4). Catalysed by anaerobic carbon-monoxide dehydrogenase, CODH/ACS complex subunit alpha: cdhA (MBMB1_1565); anaerobic carbon-monoxide dehydrogenase, CODH/ACS complex subunit epsilon: cdhB (MBMB1_1564); anaerobic carbon-monoxide dehydrogenase iron sulfur subunit: MBMB1_1542, MBMB1_1543.
Step 2: CO => Acetyl-CoA. Acetyl-CoA + 5,6,7,8-Tetrahydromethanopterin <=> CoA + 5-Methyl-5,6,7,8-tetrahydromethanopterin + CO (R09096). Catalysed by acetyl-CoA decarbonylase/synthase, CODH/ACS complex subunit beta: cdhC (MBMB1_1563); acetyl-CoA decarbonylase/synthase, CODH/ACS complex subunit delta: cdhD (MBMB1_1561); acetyl-CoA decarbonylase/synthase, CODH/ACS complex subunit gamma: cdhE (MBMB1_1560). Alternatively: Acetyl-CoA + Tetrahydrosarcinapterin <=> CoA + 5-Methyl-H4SPT + CO (R10219). Catalysed by acetyl-CoA decarbonylase/synthase, CODH/ACS complex subunit beta: cdhC; acetyl-CoA decarbonylase/synthase, CODH/ACS complex subunit delta: cdhD; acetyl-CoA decarbonylase/synthase, CODH/ACS complex subunit gamma: cdhE.

[Further reactions]
Glycine => L-Serine. 5,10-Methylenetetrahydrofolate + Glycine + H2O <=> Tetrahydrofolate + L-Serine (R00945, EC 2.1.2.1). Catalysed by glycine hydroxymethyltransferase: glyA (MBMB1_1959).
2-Phospho-D-glycerate <=> Phosphoenolpyruvate. 2-Phospho-D-glycerate <=> Phosphoenolpyruvate + H2O (R00658, EC 4.2.1.11). Catalysed by enolase 1/2/3: eno (MBMB1_0807).
Oxaloacetate => (S)-Malate. (S)-Malate + NAD+ <=> Oxaloacetate + NADH + H+ (R00342, EC 1.1.1.37). Catalysed by malate dehydrogenase: mdh (MBMB1_1406).
Coenzyme M 7-mercaptoheptanoylthreonine-phosphate heterodisulfide => Coenzyme B + Coenzyme M. Coenzyme B + Coenzyme M + 2 Reduced ferredoxin + 2 CO2 + 2 H+ <=> Coenzyme M 7-mercaptoheptanoylthreonine-phosphate heterodisulfide + 2 Oxidized ferredoxin + 2 Formate (R11944, EC 1.8.98.6). Catalysed by formate dehydrogenase (coenzyme F420) beta subunit: fdhB (MBMB1_0103); formate dehydrogenase (coenzyme F420) alpha subunit: fdhA (MBMB1_0104).
(2R)-3-Sulfolactate => 3-Sulfopyruvate. (2R)-3-Sulfolactate + NAD+ <=> 3-Sulfopyruvate + NADH + H+ (R07136, EC 1.1.1.37). Catalysed by malate dehydrogenase: mdh.
Glycerone phosphate <=> D-Fructose 1,6-bisphosphate. D-Fructose 1,6-bisphosphate <=> Glycerone phosphate + D-Glyceraldehyde 3-phosphate (R01068, EC 4.1.2.13). Catalysed by fructose 1,6-bisphosphate aldolase/phosphatase: MBMB1_1403; fructose-bisphosphate aldolase / 2-amino-3,7-dideoxy-D-threo-hept-6-ulosonate synthase: MBMB1_1070.
D-Fructose 1,6-bisphosphate => D-Fructose 6-phosphate. D-Fructose 1,6-bisphosphate + H2O <=> D-Fructose 6-phosphate + Orthophosphate (R00762, EC 3.1.3.11). Catalysed by fructose 1,6-bisphosphate aldolase/phosphatase: MBMB1_1403.
D-Ribulose 5-phosphate + Formaldehyde <=> D-arabino-Hex-3-ulose 6-phosphate (R05338, EC 4.1.2.43). Catalysed by 3-hexulose-6-phosphate synthase: MBMB1_0388; bifunctional enzyme Fae/Hps: fae-hps (MBMB1_0009).
D-arabino-Hex-3-ulose 6-phosphate <=> D-Fructose 6-phosphate (R05339, EC 5.3.1.27). Catalysed by 6-phospho-3-hexuloisomerase: MBMB1_0100, MBMB1_1368.
L-Serine => 5,10-Methylenetetrahydromethanopterin. L-Serine + 5,6,7,8-Tetrahydromethanopterin <=> 5,10-Methylenetetrahydromethanopterin + Glycine + H2O (R09099, EC 2.1.2.1). Catalysed by glycine hydroxymethyltransferase: glyA.
Formate => CO2. Formate + Coenzyme F420 <=> CO2 + Reduced coenzyme F420 (R10797, EC 1.17.98.3). Catalysed by formate dehydrogenase (coenzyme F420) beta subunit: fdhB; formate dehydrogenase (coenzyme F420) alpha subunit: fdhA.
5,6,7,8-Tetrahydromethanopterin + Formaldehyde => 5,10-Methylenetetrahydromethanopterin. 5,6,7,8-Tetrahydromethanopterin + Formaldehyde <=> 5,10-Methylenetetrahydromethanopterin + H2O (R08058, EC 4.2.1.147). Catalysed by bifunctional enzyme Fae/Hps: fae-hps.
Methylamine => N-Methyl-L-glutamate. Methylamine + L-Glutamate <=> Ammonia + N-Methyl-L-glutamate (R01586, EC 2.1.1.21). Catalysed by methylamine---glutamate N-methyltransferase subunit A: MBMB1_1412; methylamine---glutamate N-methyltransferase subunit B: MBMB1_1413, MBMB1_1713; methylamine---glutamate N-methyltransferase subunit C: MBMB1_0636.

[Compounds on the reference map, across all species]
CO2; Pyruvate; Acetyl-CoA; Acetate; Oxaloacetate; Glycine; Glyoxylate; Formate; L-Serine; Formaldehyde; Phosphoenolpyruvate; L-Tyrosine; D-Fructose 6-phosphate; Tetrahydrofolate; Glycerone phosphate; D-Glyceraldehyde 3-phosphate; Methanol; 5,10-Methylenetetrahydrofolate; (S)-Malate; Hydroxypyruvate; Glycerone; 3-Phospho-D-glycerate; D-Ribulose 5-phosphate; Methylamine; Acetyl phosphate; D-Xylulose 5-phosphate; CO; D-Glycerate; 2-Oxoadipate; D-Fructose 1,6-bisphosphate; Tyramine; Dimethylamine; Trimethylamine; Sulfoacetaldehyde; 2-Phospho-D-glycerate; Methanofuran; Coenzyme F420; Formylmethanofuran; O-Phospho-L-serine; S-Formylglutathione; N-Methyl-L-glutamate; Reduced coenzyme F420; Trimethylamine N-oxide; 5,6,7,8-Tetrahydromethanopterin; 5-Formyl-5,6,7,8-tetrahydromethanopterin; Methane; 3-Phosphonooxypyruvate; Coenzyme M; 2-(Methylthio)ethanesulfonate; 5,10-Methenyltetrahydromethanopterin; L-Malyl-CoA; 5,10-Methylenetetrahydromethanopterin; 5-Methyl-5,6,7,8-tetrahydromethanopterin; Coenzyme B; 5-Amino-6-(1-D-ribitylamino)uracil; Coenzyme M 7-mercaptoheptanoylthreonine-phosphate heterodisulfide; 3-Sulfopyruvate; D-arabino-Hex-3-ulose 6-phosphate; (2R)-O-Phospho-3-sulfolactate; (2R)-3-Sulfolactate; S-(Hydroxymethyl)glutathione; (R)-(Homo)2-citrate; 2-Oxopimelate; 2-Oxosuberate; 7-Oxoheptanoic acid; 7-Mercaptoheptanoic acid; 7-Mercaptoheptanoylthreonine; (-)-threo-Iso(homo)2-citrate; (R)-(Homo)3-citrate; (-)-threo-Iso(homo)3-citrate; 5-Methyl-H4SPT; Tetrahydrosarcinapterin; Coenzyme F420-3; Coenzyme F420-1; Coenzyme F420-0; 7,8-Didemethyl-8-hydroxy-5-deazariboflavin; (2S)-Lactyl-2-diphospho-5'-guanosine; (2S)-2-Phospholactate; cis-(Homo)2-aconitate; cis-(Homo)3-aconitate; gamma-Glutamyltyramine; (5-Formylfuran-3-yl)methyl phosphate; [5-(Aminomethyl)furan-3-yl]methyl phosphate; [5-(Aminomethyl)furan-3-yl]methyl diphosphate; (4-{4-[2-(gamma-L-Glutamylamino)ethyl]phenoxymethyl}furan-2-yl)methanamine; 5-Amino-5-(4-hydroxybenzyl)-6-(D-ribitylimino)-5,6-dihydrouracil; Dehydro coenzyme F420-0; Enolpyruvoyl-2-diphospho-5'-guanosine

[Modules complete in this genome]
Coenzyme M biosynthesis (M00358)
Methanogenesis, acetate => methane (M00357)
F420 biosynthesis, archaea (M00378)
Acetyl-CoA pathway, CO2 => acetyl-CoA (M00422)
2-Oxocarboxylic acid chain extension, 2-oxoglutarate => 2-oxoadipate => 2-oxopimelate => 2-oxosuberate (M00608)
Methanogenesis, CO2 => methane (M00567)

[Related pathways]
Glycolysis / Gluconeogenesis; Pentose phosphate pathway; Glycine, serine and threonine metabolism; Lysine biosynthesis; Glyoxylate and dicarboxylate metabolism; Other carbon fixation pathways; Riboflavin metabolism; Folate biosynthesis; Nitrogen metabolism; Sulfur metabolism
